Purine metabolism in an organism or community that the file does not name
Subsystem of SRR9220650.asm1 (Gibbons-Lab/2021_microbiome_course_data), a genome-scale metabolic model of an organism or community that the file does not name. It holds 11 reactions and 10 genes.
The model file names no subsystems; reactions are grouped by the subsystem or pathway that their identifiers have in BiGG, VMH, KEGG or MetaCyc, so a group may be only a fragment of its pathway.

- DGDP + H+ + Phosphoenolpyruvate → DGTP + Pyruvate in the cytosol. DGTP:pyruvate 2-O-phosphotransferase, cytosol (EC 2.7.1.40), encoded by k141_142_135 or k141_142_349. Rhea 30791, 30792; KEGG R01858; MetaNetX MNXR95613.
- Allantoin [extracellular space] + H+ [extracellular space] → Allantoin [cytosol] + H+ [cytosol]. Allantoin transport in via proton symport, encoded by k141_48_9. MetaNetX MNXR95770.
- ATP + Reduced FMN → DATP + FMN C17H19N4O9P + H2O in the cytosol. ANTDR, encoded by k141_137_14.
- ATP + Deoxyguanosine → ADP + DGMP + H+ in the cytosol. Deoxyguanosine kinase (EC 2.7.1.113, 2.7.1.145, 2.7.1.74), encoded by k141_18_107. Rhea 19201, 19202; KEGG R01967; MetaNetX MNXR97323.
- ATP + GTP + 6 H+ → AMP + PppGpp in the cytosol. GDPDPKE, encoded by k141_18_109.
- H2O + PppGpp → 8 H+ + Phosphate + Guanosine 3',5'-bis(diphosphate) in the cytosol. GDTPR, encoded by k141_79_232.
- H2O + PppGpp → GTP + 7 H+ + Diphosphate in the cytosol. PPGPPDPE, encoded by k141_18_109.
- Guanosine + H2O → Guanine + D-Ribose in the cytosol. Ribosylpyrimidine nucleosidase (EC 3.2.2.1, 3.2.2.8), encoded by k141_141_72 or k141_48_124. Rhea 30771, 30772; KEGG R01677; MetaNetX MNXR100392.
- ATP + IDP ⇌ ADP + ITP in the cytosol. Nucleoside diphosphate kinase  ATPIDP (EC 2.7.4.6), encoded by k141_79_252. Rhea 30347, 30348; KEGG R00722; MetaNetX MNXR101941.
- Reduced FMN + GTP → DGTP + FMN C17H19N4O9P + H2O in the cytosol. RNTR2_2, encoded by k141_137_14.
- DADP + H+ + Phosphoenolpyruvate → DATP + Pyruvate in the cytosol. DATP:pyruvate O2-phosphotransferase Purine metabolism EC:2.7.1.40, encoded by k141_142_135. Rhea 30727, 30728; KEGG R01138; MetaNetX MNXR97145.